beta-Alanine metabolism in Levilactobacillus brevis EW
Subsystem of Lactobacillus brevis EW (Tjmoutinho/Lactobacillus), a genome-scale metabolic model of Levilactobacillus brevis EW. It holds 3 reactions and 5 genes.
The model file names no subsystems; reactions are grouped by the subsystem or pathway that their identifiers have in BiGG, VMH, KEGG or MetaCyc, so a group may be only a fragment of its pathway.

1. N-Acetyl-beta-alanine amidohydrolase, EC 3.5.1.21
   H2O + N-Acetyl-beta-alanine ⇌ Acetate + beta-Alanine  (cytosol)
   Genes: 1350467_._3_._peg_._920

2. 3-aminopropanal:NAD+ oxidoreductase, EC 1.2.1.-, 1.2.1.19, 1.2.1.3
   NADH + 2 H+ + beta-Alanine ⇌ H2O + NAD + 3-Aminopropanal  (cytosol)
   Genes: 1350467_._3_._peg_._1399

3. L-aspartate 1-carboxy-lyase (beta-alanine-forming), EC 4.1.1.11, 4.1.1.15
   L-Aspartate + H+ → CO2 + beta-Alanine  (cytosol)
   Genes: 1350467_._3_._peg_._1420 or 1350467_._3_._peg_._2092 or 1350467_._3_._peg_._2682

Genes: 1350467_._3_._peg_._920, 1350467_._3_._peg_._1420, 1350467_._3_._peg_._2092, 1350467_._3_._peg_._2682, 1350467_._3_._peg_._1399